One subsystem of AGORA 1.03 Clostridium paraputrificum AGR2156, a genome-scale metabolic model of Clostridium paraputrificum AGR2156: 23 reactions and 21 genes.

1. Carbamoyl-Phosphate Synthase (Glutamine-Hydrolysing), EC 6.3.5.5
   2 ATP + L-glutamine + H2O + Bicarbonate => 2 ADP + Carbamoyl phosphate + L-glutamate(1-) + 2 H+ + phosphate  (cytosol)
   Genes: g.208693.CDS.1919

2. aspartate carbamoyltransferase, EC 2.1.3.2
   L-aspartate(1-) + Carbamoyl phosphate => N-Carbamoyl-L-aspartate + H+ + phosphate  (cytosol)
   Genes: g.208693.CDS.2435 or g.208693.CDS.2600

3. Dihydroorotase, EC 3.5.2.3
   (S)-dihydroorotate + H2O <=> N-Carbamoyl-L-aspartate + H+  (cytosol)
   Genes: g.208693.CDS.2426

4. CTP Synthase (Glutamine), EC 6.3.4.2
   ATP + L-glutamine + H2O + UTP => ADP + CTP + L-glutamate(1-) + 2 H+ + phosphate  (cytosol)
   Genes: g.208693.CDS.1919 or g.208693.CDS.3427

5. dihydoorotic acid dehydrogenase (quinone8)
   (S)-dihydroorotate + Ubiquinone-8 => Orotate + Ubiquinol-8  (cytosol)
   Genes: (g.208693.CDS.2038 and g.208693.CDS.2200) or g.208693.CDS.1656

6. Orotidine-5-phosphate pyrophosphate phosphoribosyltransferase
   Orotate + 5-Phospho-alpha-D-ribose 1-diphosphate => Orotidine 5-phosphate + Diphosphate  (cytosol)
   Genes: g.208693.CDS.2803 or g.208693.CDS.1182

7. Orotidine-5-Phosphate Decarboxylase, EC 4.1.1.23
   H+ + Orotidine 5-phosphate => CO2 + UMP  (cytosol)
   Genes: g.208693.CDS.2177

8. dihydroorotic acid (menaquinone-8)
   (S)-dihydroorotate + Menaquinone 8 => Menaquinol 8 + Orotate  (cytosol)
   Genes: (g.208693.CDS.2200 and g.208693.CDS.2038) or g.208693.CDS.1656

9. Uridine Kinase (ATP:Uridine), EC 2.7.1.213, 2.7.1.48
   ATP + Uridine => ADP + H+ + UMP  (cytosol)
   Genes: g.208693.CDS.1757 or g.208693.CDS.2550 or g.208693.CDS.2005

10. cytidine kinase (dCTP:Cytidine)
   Cytidine + dCTP => CMP + dCDP + H+  (cytosol)
   Genes: g.208693.CDS.1757 or g.208693.CDS.2005

11. cytidine kinase (dUTP:Cytidine)
   Cytidine + dUTP => CMP + dUDP + H+  (cytosol)
   Genes: g.208693.CDS.1757 or g.208693.CDS.2005

12. cytidine kinase (dATP:Cytidine)
   Cytidine + dATP => CMP + dADP + H+  (cytosol)
   Genes: g.208693.CDS.1757 or g.208693.CDS.2005

13. cytidine kinase (dGTP:Cytidine)
   Cytidine + dGTP => CMP + dGDP + H+  (cytosol)
   Genes: g.208693.CDS.1757 or g.208693.CDS.2005

14. cytidine kinase (dTTP:Cytidine)
   Cytidine + dTTP => CMP + dTDP + H+  (cytosol)
   Genes: g.208693.CDS.1757 or g.208693.CDS.2005

15. uridine kinase (GTP:Uridine), EC 2.7.1.48
   GTP + Uridine => GDP + H+ + UMP  (cytosol)
   Genes: g.208693.CDS.1757 or g.208693.CDS.2550 or g.208693.CDS.2005

16. Urik3, EC 2.7.1.48
   ITP(3-) + Uridine => H+ + IDP(3-) + UMP  (cytosol)
   Genes: g.208693.CDS.1757 or g.208693.CDS.2550 or g.208693.CDS.2005

17. uridine kinase (UTP:Uridine)
   Uridine + UTP => H+ + UDP + UMP  (cytosol)
   Genes: g.208693.CDS.1757 or g.208693.CDS.2005

18. uridine kinase (dCTP:Uridine)
   dCTP + Uridine => dCDP + H+ + UMP  (cytosol)
   Genes: g.208693.CDS.1757 or g.208693.CDS.2005

19. uridine kinase (dUTP:Uridine)
   dUTP + Uridine => dUDP + H+ + UMP  (cytosol)
   Genes: g.208693.CDS.1757 or g.208693.CDS.2005

20. uridine kinase (dATP:Uridine)
   dATP + Uridine => dADP + H+ + UMP  (cytosol)
   Genes: g.208693.CDS.1757 or g.208693.CDS.2005

21. uridine kinase (dGTP:Uridine)
   dGTP + Uridine => dGDP + H+ + UMP  (cytosol)
   Genes: g.208693.CDS.1757 or g.208693.CDS.2005

22. uridine kinase (dTTP:Uridine)
   dTTP + Uridine => dTDP + H+ + UMP  (cytosol)
   Genes: g.208693.CDS.1757 or g.208693.CDS.2005

23. yUMP synthetase
   alpha-D-Ribose 5-phosphate + uracil <=> H2O + Pseudouridine 5-phosphate  (cytosol)
   Genes: ((g.208693.CDS.1168 or g.208693.CDS.2202) and g.208693.CDS.1077) or (g.208693.CDS.196 and unknown genes and g.208693.CDS.1619 and g.208693.CDS.3087 and g.208693.CDS.2754)

Genes: g.208693.CDS.2435, g.208693.CDS.2600, g.208693.CDS.1919, g.208693.CDS.3427, g.208693.CDS.2038, g.208693.CDS.2200, g.208693.CDS.1656, g.208693.CDS.2426, g.208693.CDS.2177, g.208693.CDS.2803, g.208693.CDS.1182, g.208693.CDS.1757, g.208693.CDS.2550, g.208693.CDS.2005, g.208693.CDS.1168, g.208693.CDS.2202, g.208693.CDS.1077, g.208693.CDS.196, g.208693.CDS.1619, g.208693.CDS.3087, g.208693.CDS.2754

Subsystem: Pyrimidine synthesis